Organism: Homo sapiens
Category: Metabolite Pathway / Metabolic

Summary
A triglyceride (TG, triacylglycerol, TAG, or triacylglyceride) is an ester derived from glycerol and three fatty acids. Triglycerides are the main constituents of body fat in humans and other animals, as well as vegetable fat. They are also present in the blood to enable the bidirectional transference of adipose fat and blood glucose from the liver, and are a major component of human skin oils. (Wikipedia) De novo biosynthesis of triglycerides is also known as the phosphatidic acid pathway, and it is mainly associated with the liver and adipose tissue. All membrane-localized enzymes are coloured dark green in the image. First, dihydroxyacetone phosphate (or glycerone phosphate) from glycolysis is used by the cytosolic enzyme glycerol-3-phosphate dehydrogenase [NAD(+)] to synthesize sn-glycerol 3-phosphate. Second, the mitochondrial outer membrane enzyme glycerol-3-phosphate acyltransferase esterifies an acyl-group to the sn-1 position of sn-glycerol 3-phosphate to form 1-acyl-sn-glycerol 3-phosphate (lysophosphatidic acid or LPA). The next three steps are localized to the endoplasmic reticulum membrane. The enzyme 1-acyl-sn-glycerol-3-phosphate acyltransferase converts LPA into phosphatidic acid (1,2-diacyl-sn-glycerol 3-phosphate) by esterifying an acyl-group to the sn-2 position of the glycerol backbone. Next, magnesium-dependent phosphatidate phosphatase catalyzes the conversion of phosphatidic acid into diacylglycerol. Last, the enzyme diacylglycerol O-acyltransferase synthesizes triacylglycerol from diacylglycerol and a fatty acyl-CoA.

Reactions
1. NADH + Dihydroxyacetone phosphate + Hydrogen Ion => NAD + Glycerol 3-phosphate; catalyst: Glycerol-3-phosphate dehydrogenase [NAD(+)], cytoplasmic (GPD1)
2. Docosahexaenoyl-CoA + Glycerol 3-phosphate => Coenzyme A + LPA(22:6(4Z,7Z,10Z,13Z,16Z,19Z)/0:0); catalyst: Glycerol-3-phosphate acyltransferase 1, mitochondrial (GPAM)
3. LPA(22:6(4Z,7Z,10Z,13Z,16Z,19Z)/0:0) + Docosadienoyl-CoA => Coenzyme A + PA(22:6(4Z,7Z,10Z,13Z,16Z,19Z)/22:2(13Z,16Z)); catalyst: 1-acyl-sn-glycerol-3-phosphate acyltransferase alpha (AGPAT1)
4. Water + PA(22:6(4Z,7Z,10Z,13Z,16Z,19Z)/22:2(13Z,16Z)) => DG(22:6(4Z,7Z,10Z,13Z,16Z,19Z)/22:2(13Z,16Z)/0:0) + Phosphate; catalyst: Phosphatidate phosphatase LPIN1 (LPIN1)
5. Docosahexaenoyl-CoA + DG(22:6(4Z,7Z,10Z,13Z,16Z,19Z)/22:2(13Z,16Z)/0:0) => Coenzyme A + TG(22:6(4Z,7Z,10Z,13Z,16Z,19Z)/22:2(13Z,16Z)/22:6(4Z,7Z,10Z,13Z,16Z,19Z)); catalyst: Diacylglycerol O-acyltransferase 1 (DGAT1)

Linked pathways
Glycolysis via Dihydroxyacetone phosphate

Proteins
Glycerol-3-phosphate acyltransferase 1, mitochondrial (GPAM, Q9HCL2); Glycerol-3-phosphate dehydrogenase [NAD(+)], cytoplasmic (GPD1, P21695); 1-acyl-sn-glycerol-3-phosphate acyltransferase alpha (AGPAT1, Q99943); Diacylglycerol O-acyltransferase 1 (DGAT1, O75907); Phosphatidate phosphatase LPIN1 (LPIN1, Q14693)

Metabolites
Coenzyme A; DG(22:6(4Z,7Z,10Z,13Z,16Z,19Z)/22:2(13Z,16Z)/0:0); Dihydroxyacetone phosphate; Docosadienoyl-CoA; Docosahexaenoyl-CoA; Glycerol 3-phosphate; Hydrogen Ion; LPA(22:6(4Z,7Z,10Z,13Z,16Z,19Z)/0:0); NAD; NADH; PA(22:6(4Z,7Z,10Z,13Z,16Z,19Z)/22:2(13Z,16Z)); Phosphate; TG(22:6(4Z,7Z,10Z,13Z,16Z,19Z)/22:2(13Z,16Z)/22:6(4Z,7Z,10Z,13Z,16Z,19Z)); Water

References
PMID 18238778, PMID 21873652, PMID 16214399, PMID 8944226, PMID 24549054, PMID 7772607, PMID 14702039, PMID 17974005

Pathway: De Novo Triacylglycerol Biosynthesis TG(22:6(4Z,7Z,10Z,13Z,16Z,19Z)/22:2(13Z,16Z)/22:6(4Z,7Z,10Z,13Z,16Z,19Z)) (SMP0026138, PW027013)